AGORA2 Streptococcus agalactiae STIR CD 21: Sulfur metabolism
Organism: Streptococcus agalactiae STIR CD 21
5 reactions and 10 genes.

1. S-Alkyl-L-cysteine S-oxide alkyl-sulfenate-lyase (ACOASL)
   S-Alkyl-L-cysteine S-oxide <-> 2-aminoacrylic acid + Alkyl sulfenate  (cytosol)
   Genes: WP_000568316.1 or SAG0125_RS112185

2. thiol-containing-reductant:hydroperoxide oxidoreductase (H2O2OR)
   2 Aryl thiol + Hydroperoxide <-> H2O + alcohol + Oxidized thiol-containing reductant (R-S-S-R)  (cytosol)
   Genes: ahpC

3. 2-mercaptoethanesulfonate,acetoacetate:NADP+ oxidoreductase (MESAAOR)
   Acetoacetate + Coenzyme M + NADP+ <-> CO2 + NADPH + 2-(2-Oxopropylthio)ethanesulfonate  (cytosol)
   Genes: WP_000272353.1

4. Thioredoxin reductase (EC 1.8.1.9) (TRDRr)
   H+ + NADPH + Oxidized thioredoxin <-> NADP+ + Reduced thioredoxin  (cytosol)
   Genes: SAG0125_RS113900 or SAG0125_RS117245

5. Thiosulfate thiol sulfurtransferase (TSULST)
   2 Reduced glutathione + thiosulfate(2-) <-> Oxidized glutathione + Hydrogen sulfide + Sulfite  (cytosol)
   Genes: QOR44_RS05490 or WP_000639608.1 or WP_000173347.1 or SAG0125_RS121450